Degradation of aromatic compounds - Dactylosporangium aurantiacum
KEGG pathway daur01220
Organism: Dactylosporangium aurantiacum (Prokaryotes > Bacteria > Actinomycetota > Dactylosporangium)
Projected from a reference pathway through KEGG orthologs, so not all of it need apply to this organism.
Class: Pathway map

Microorganisms are known to be capable of degrading diverse chemical substances including man-made chemicals in the environment that are mostly aromatic compounds. This diagram illustrates combination patterns of reaction modules for biodegradation of aromatic compounds, consisting of three main types of ring dihydroxylation modules, followed by meta- or ortho-cleavage modules, together with an optional preprocessing module for converting methyl group to carboxyl group on the aromatic ring.

## Reactions
* 2-Hydroxymuconate semialdehyde => 2-Hydroxy-2,4-pentadienoate. 2-Hydroxy-2,4-pentadienoate + Formate <=> 2-Hydroxymuconate semialdehyde + H2O (R02604, EC 3.7.1.9). Catalysed by 2-hydroxymuconate-semialdehyde hydrolase: Daura_20400.
* Acetaldehyde => Acetyl-CoA. Acetaldehyde + CoA + NAD+ <=> Acetyl-CoA + NADH + H+ (R00228, EC 1.2.1.10). Catalysed by acetaldehyde dehydrogenase / alcohol dehydrogenase: adhE (Daura_18140).
* 2-Hydroxy-5-methyl-cis,cis-muconic semialdehyde => 2-Hydroxy-cis-hex-2,4-dienoate. 2-Hydroxy-5-methyl-cis,cis-muconic semialdehyde + H2O <=> Formate + 2-Hydroxy-cis-hex-2,4-dienoate (R05865, EC 3.7.1.9). Catalysed by 2-hydroxymuconate-semialdehyde hydrolase: Daura_20400.
* trans-Cinnamate => cis-3-(3-Carboxyethenyl)-3,5-cyclohexadiene-1,2-diol. trans-Cinnamate + Oxygen + NADH + H+ <=> cis-3-(3-Carboxyethenyl)-3,5-cyclohexadiene-1,2-diol + NAD+ (R06783, EC 1.14.12.19). Catalysed by 3-phenylpropionate/trans-cinnamate dioxygenase ferredoxin reductase component: Daura_44520; 3-phenylpropionate/trans-cinnamate dioxygenase ferredoxin component: Daura_09625.
* trans-3-Hydroxycinnamate => trans-2,3-Dihydroxycinnamate. trans-3-Hydroxycinnamate + Oxygen + NADH + H+ <=> trans-2,3-Dihydroxycinnamate + H2O + NAD+ (R06787, EC 1.14.13.127). Catalysed by 3-(3-hydroxy-phenyl)propionate hydroxylase: Daura_12150, Daura_17805.
* 2-Oxo-2,3-dihydrofuran-5-acetate => 3-Oxoadipate. 2-Oxo-2,3-dihydrofuran-5-acetate + H2O <=> 3-Oxoadipate (R02991, EC 3.1.1.24). Catalysed by 3-oxoadipate enol-lactonase: pcaD (Daura_36530).
* 3,4-Dihydroxybenzoate => 3-Carboxy-cis,cis-muconate. 3,4-Dihydroxybenzoate + Oxygen <=> 3-Carboxy-cis,cis-muconate (R01631, EC 1.13.11.3). Catalysed by protocatechuate 3,4-dioxygenase, alpha subunit: pcaG (Daura_31285); protocatechuate 3,4-dioxygenase, beta subunit: pcaH (Daura_31280).
* 3-Carboxy-cis,cis-muconate => 2-Carboxy-2,5-dihydro-5-oxofuran-2-acetate. 2-Carboxy-2,5-dihydro-5-oxofuran-2-acetate <=> 3-Carboxy-cis,cis-muconate (R03307, EC 5.5.1.2). Catalysed by 3-carboxy-cis,cis-muconate cycloisomerase: Daura_09580, Daura_31290.
* 4-Hydroxybenzoate => 3,4-Dihydroxybenzoate. 4-Hydroxybenzoate + Oxygen + NADPH + H+ <=> 3,4-Dihydroxybenzoate + NADP+ + H2O (R01298, EC 1.14.13.2). Catalysed by p-hydroxybenzoate 3-monooxygenase: Daura_31310.
* Phenol => 4-Hydroxybenzoate. 4-Hydroxybenzoate <=> Phenol + CO2 (R01238, EC 4.1.1.61). Catalysed by flavin prenyltransferase: Daura_00760.
* epsilon-Caprolactone => 6-Hydroxyhexanoic acid. epsilon-Caprolactone + H2O <=> 6-Hydroxyhexanoic acid (R03751, EC 3.1.1.17, 3.1.1.83). Catalysed by gluconolactonase: Daura_30165; epsilon-lactone hydrolase: Daura_17400.
* Adipate semialdehyde => Adipate. Adipate semialdehyde + NADP+ + H2O <=> Adipate + NADPH + H+ (R05099, EC 1.2.1.4). Catalysed by NADP-dependent aldehyde dehydrogenase: Daura_21340.
* 2-Hydroxy-6-oxoocta-2,4,7-trienoate => Acrylic acid + 2-Hydroxy-2,4-pentadienoate. 2-Hydroxy-6-oxoocta-2,4,7-trienoate + H2O <=> 2-Hydroxy-2,4-pentadienoate + Acrylic acid (R05362, EC 3.7.1.9). Catalysed by 2-hydroxymuconate-semialdehyde hydrolase: Daura_20400.
* (4R,7R)-4-Isopropenyl-7-methyl-2-oxo-oxepanone => (3R)-6-Hydroxy-3-isopropenyl-heptanoate. (4R,7R)-4-Isopropenyl-7-methyl-2-oxo-oxepanone + H2O <=> (3R)-6-Hydroxy-3-isopropenyl-heptanoate (R06390, EC 3.1.1.83). Catalysed by epsilon-lactone hydrolase: Daura_17400.
* 3-(3-Hydroxyphenyl)propanoic acid => 3-(2,3-Dihydroxyphenyl)propanoate. 3-(3-Hydroxyphenyl)propanoic acid + Oxygen + NADH + H+ <=> 3-(2,3-Dihydroxyphenyl)propanoate + H2O + NAD+ (R06786, EC 1.14.13.127). Catalysed by 3-(3-hydroxy-phenyl)propionate hydroxylase: Daura_12150, Daura_17805.
* Phenylpropanoate => cis-3-(Carboxy-ethyl)-3,5-cyclo-hexadiene-1,2-diol. Phenylpropanoate + Oxygen + NADH + H+ <=> cis-3-(Carboxy-ethyl)-3,5-cyclo-hexadiene-1,2-diol + NAD+ (R06782, EC 1.14.12.19). Catalysed by 3-phenylpropionate/trans-cinnamate dioxygenase ferredoxin reductase component: Daura_44520; 3-phenylpropionate/trans-cinnamate dioxygenase ferredoxin component: Daura_09625.
* 1-Hydroxymethylnaphthalene => 1-Naphthaldehyde. 1-Hydroxymethylnaphthalene + NAD+ <=> 1-Naphthaldehyde + NADH + H+ (R06917, EC 1.1.1.1). Catalysed by S-(hydroxymethyl)glutathione dehydrogenase / alcohol dehydrogenase: Daura_41420; acetaldehyde dehydrogenase / alcohol dehydrogenase: adhE; alcohol dehydrogenase, propanol-preferring: Daura_18040, Daura_29545.
* (2-Naphthyl)methanol => 2-Naphthaldehyde. (2-Naphthyl)methanol + NAD+ <=> 2-Naphthaldehyde + NADH + H+ (R06927, EC 1.1.1.1). Catalysed by S-(hydroxymethyl)glutathione dehydrogenase / alcohol dehydrogenase: Daura_41420; acetaldehyde dehydrogenase / alcohol dehydrogenase: adhE; alcohol dehydrogenase, propanol-preferring: Daura_18040, Daura_29545.
